Tyrosine metabolism in Cellulomonas massiliensis JC225
Subsystem of AGORA2 Cellulomonas massiliensis JC225, a genome-scale metabolic model of Cellulomonas massiliensis JC225, version 2.01. It holds 3 reactions and 7 genes.

1. Arogenate dehydrogenase (NAD+), EC 1.3.1.43
   L-Arogenate + NAD+ <-> CO2 + NADH + L-tyrosine  (cytosol)
   Genes: HGCM_RS12730

2. Arogenate dehydrogenase (NADP+), EC 1.3.1.78
   L-Arogenate + NADP+ <-> CO2 + NADPH + L-tyrosine  (cytosol)
   Genes: HGCM_RS12730

3. Tyrosine Transaminase, EC 2.6.1.1, 2.6.1.5, 2.6.1.57, 2.6.1.9
   2-Oxoglutarate + L-tyrosine <-> 3-(4-hydroxyphenyl)pyruvate + L-glutamate  (cytosol)
   Genes: (HGCM_RS07880 or HGCM_RS11215 or HGCM_RS00325 or HGCM_RS06480) or (HGCM_RS03620 and HGCM_RS13775)